Purine synthesis in Staphylococcus aureus M0580
Subsystem of AGORA2 Staphylococcus aureus M0580, a genome-scale metabolic model of Staphylococcus aureus M0580, version 2.01. It holds 11 reactions and 12 genes.

1. adenylsuccinate lyase (ADSL1r), EC 4.3.2.2
   N6-(1,2-Dicarboxyethyl)-AMP <-> AMP + Fumarate  (cytosol)
   Genes: U1Y_RS09405

2. adenylosuccinate lyase (ADSL2r), EC 4.3.2.2
   (S)-2-[5-Amino-1-(5-phospho-D-ribosyl)imidazole-4-carboxamido]succinate <-> 5-Amino-1-(5-Phospho-D-ribosyl)imidazole-4-carboxamide + Fumarate  (cytosol)
   Genes: U1Y_RS09405

3. Phosphoribosylaminoimidazolecarboxamide Formyltransferase (AICART), EC 2.1.2.3
   10-Formyltetrahydrofolate + 5-Amino-1-(5-Phospho-D-ribosyl)imidazole-4-carboxamide <-> 5-Formamido-1-(5-phospho-D-ribosyl)imidazole-4-carboxamide + 5,6,7,8-Tetrahydrofolate  (cytosol)
   Genes: 1158688.3.158_12.peg

4. IMP Cyclohydrolase (IMPC), EC 2.1.2.3, 3.5.4.10
   H2O + IMP <-> 5-Formamido-1-(5-phospho-D-ribosyl)imidazole-4-carboxamide  (cytosol)
   Genes: 1158688.3.158_12.peg

5. Glutamine Phosphoribosyldiphosphate Amidotransferase (GLUPRT), EC 2.4.2.14
   L-glutamine + H2O + 5-Phospho-alpha-D-ribose 1-diphosphate -> L-glutamate + Diphosphate + 5-Phospho-beta-D-ribosylamine  (cytosol)
   Genes: 1158688.3.155.peg

6. phosphoribosylglycinamide synthetase (PRAGS), EC 6.3.4.13
   ATP + Glycine + 5-Phospho-beta-D-ribosylamine -> ADP + N1-(5-Phospho-D-ribosyl)glycinamide + H+ + phosphate  (cytosol)
   Genes: 1158688.3.159.peg

7. phosphoribosylglycinamide formyltransferase, irreversible (GARFTi), EC 2.1.2.2
   10-Formyltetrahydrofolate + N1-(5-Phospho-D-ribosyl)glycinamide -> N2-Formyl-N1-(5-phospho-D-ribosyl)glycinamide + H+ + 5,6,7,8-Tetrahydrofolate  (cytosol)
   Genes: 1158688.3.157_3.peg

8. Phosphoribosylformylglycinamidine Synthase (PRFGS), EC 6.3.5.3
   ATP + N2-Formyl-N1-(5-phospho-D-ribosyl)glycinamide + L-glutamine + H2O -> ADP + 2-(Formamido)-N1-(5-phospho-D-ribosyl)acetamidine + L-glutamate + H+ + phosphate  (cytosol)
   Genes: 1158688.3.152_7.peg or 1158688.3.153_6.peg or 1158688.3.154_5.peg

9. phosphoribosylaminoimidazole synthase (PRAIS), EC 6.3.3.1
   ATP + 2-(Formamido)-N1-(5-phospho-D-ribosyl)acetamidine -> ADP + 5-amino-1-(5-phospho-D-ribosyl)imidazole + 2 H+ + phosphate  (cytosol)
   Genes: 1158688.3.156_8.peg

10. Phosphoribosylaminoimidazole carboxylase (AIRC4), EC 4.1.1.21
   5-amino-1-(5-phospho-D-ribosyl)imidazole + ATP + Bicarbonate -> 5-amino-1-(5-phospho-D-ribosyl)imidazole-4-carboxylate + ADP + H+ + phosphate  (cytosol)
   Genes: 1158688.3.149_22.peg or 1158688.3.150_15.peg

11. phosphoribosylaminoimidazolesuccinocarboxamide synthase (PRASCSi), EC 6.3.2.6
   5-amino-1-(5-phospho-D-ribosyl)imidazole-4-carboxylate + L-aspartate + ATP -> (S)-2-[5-Amino-1-(5-phospho-D-ribosyl)imidazole-4-carboxamido]succinate + ADP + H+ + phosphate  (cytosol)
   Genes: 1158688.3.151_10.peg

Genes: U1Y_RS09405, 1158688.3.158_12.peg, 1158688.3.149_22.peg, 1158688.3.150_15.peg, 1158688.3.157_3.peg, 1158688.3.155.peg, 1158688.3.159.peg, 1158688.3.156_8.peg, 1158688.3.151_10.peg, 1158688.3.152_7.peg, 1158688.3.153_6.peg, 1158688.3.154_5.peg